Pseudomonas_putida_OUS82_RAST_fbamodel_SEED_model (opencobra/COBRA.papers): Glutathione metabolism
Organism: Pseudomonas putida OUS82
6 reactions and 12 genes.
The model file names no subsystems; reactions are grouped by the subsystem or pathway that their identifiers have in BiGG, VMH, KEGG or MetaCyc, so a group may be only a fragment of its pathway.

reaction | equation | compartment | EC | gene rule | PMID
gamma-L-Glutamyl-L-cysteine:glycine ligase (ADP-forming) | ATP + Glycine + gamma-Glutamylcysteine => ADP + Phosphate + GSH + H+ | cytosol_0 | 6.3.2.3 | Pseudomonas_putida_OUS82.RAST.CDS.289 | -
Glutathione:hydrogen-peroxide oxidoreductase | H2O2 + 2 GSH => 2 H2O + Oxidized glutathione | cytosol_0 | 1.11.1.9 | Pseudomonas_putida_OUS82.RAST.CDS.5262 or (Pseudomonas_putida_OUS82.RAST.CDS.2984 or Pseudomonas_putida_OUS82.RAST.CDS.3471) | -
glutathione gamma glutamylaminopeptidase | H2O + GSH <=> L-Glutamate + Cys-Gly | cytosol_0 | 2.3.2.2, 3.4.19.13 | Pseudomonas_putida_OUS82.RAST.CDS.5611 or Pseudomonas_putida_OUS82.RAST.CDS.1786 | -
L-Glutamate:L-cysteine gamma-ligase (ADP-forming) | ATP + L-Glutamate + L-Cysteine => ADP + Phosphate + H+ + gamma-Glutamylcysteine | cytosol_0 | 6.3.2.2 | Pseudomonas_putida_OUS82.RAST.CDS.2076 | -
L cysteinylglycine dipeptidase | H2O + Cys-Gly <=> Glycine + L-Cysteine | cytosol_0 | 3.4.11.1, 3.4.11.2, 3.4.11.23 | (Pseudomonas_putida_OUS82.RAST.CDS.3183 or Pseudomonas_putida_OUS82.RAST.CDS.4721) or Pseudomonas_putida_OUS82.RAST.CDS.2548 or Pseudomonas_putida_OUS82.RAST.CDS.4574 | -
glutathione:NADP+ oxidoreductase | NADP + 2 GSH => NADPH + H+ + Oxidized glutathione | cytosol_0 | 1.6.4.2, 1.8.1.7 | Pseudomonas_putida_OUS82.RAST.CDS.6374 | -